Pathway: Pantothenate and CoA biosynthesis - Marinobacter sp. BSs20148
KEGG pathway mbs00770
Organism: Marinobacter sp. BSs20148 (Prokaryotes > Bacteria > other Gammaproteobacteria > Marinobacter)
Genes are placed on KEGG's reference pathway by orthology. The organism may not use every step.
Class: Metabolism > Metabolism of cofactors and vitamins

Coenzyme A biosynthesis, pantothenate => CoA (module M00120, complete in this genome):
1) Pantothenate => D-4'-Phosphopantothenate. ATP + Pantothenate <=> ADP + D-4'-Phosphopantothenate (R03018, EC 2.7.1.33). Catalysed by type III pantothenate kinase: coaX (MRBBS_0596).
2) D-4'-Phosphopantothenate => (R)-4'-Phosphopantothenoyl-L-cysteine. CTP + D-4'-Phosphopantothenate + L-Cysteine <=> CMP + Diphosphate + (R)-4'-Phosphopantothenoyl-L-cysteine (R04231, EC 6.3.2.5). Catalysed by phosphopantothenoylcysteine decarboxylase / phosphopantothenate---cysteine ligase: coaBC (MRBBS_3557).
3) (R)-4'-Phosphopantothenoyl-L-cysteine => Pantetheine 4'-phosphate. (R)-4'-Phosphopantothenoyl-L-cysteine <=> Pantetheine 4'-phosphate + CO2 (R03269, EC 4.1.1.36). Catalysed by phosphopantothenoylcysteine decarboxylase / phosphopantothenate---cysteine ligase: coaBC.
4) Pantetheine 4'-phosphate <=> Dephospho-CoA. ATP + Pantetheine 4'-phosphate <=> Diphosphate + Dephospho-CoA (R03035, EC 2.7.7.3). Catalysed by pantetheine-phosphate adenylyltransferase: coaD (MRBBS_3575).
5) Dephospho-CoA => CoA. ATP + Dephospho-CoA <=> ADP + CoA (R00130, EC 2.7.1.24). Catalysed by dephospho-CoA kinase: coaE (MRBBS_0878).

Pantothenate biosynthesis, valine/L-aspartate => pantothenate (module M00119, partly present):
1) L-Valine <=> 3-Methyl-2-oxobutanoic acid. L-Valine + 2-Oxoglutarate <=> 3-Methyl-2-oxobutanoic acid + L-Glutamate (R01214, EC 2.6.1.42). Catalysed by branched-chain amino acid aminotransferase: ilvE (MRBBS_0653).
2) 3-Methyl-2-oxobutanoic acid => 2-Dehydropantoate. 5,10-Methylenetetrahydrofolate + 3-Methyl-2-oxobutanoic acid + H2O <=> Tetrahydrofolate + 2-Dehydropantoate (R01226, EC 2.1.2.11). Catalysed by 3-methyl-2-oxobutanoate hydroxymethyltransferase: panB (MRBBS_1269), panB (MRBBS_0570).
3) 2-Dehydropantoate <=> (R)-Pantoate. (R)-Pantoate + NADP+ <=> 2-Dehydropantoate + NADPH + H+ (R02472, EC 1.1.1.169). Catalysed by 2-dehydropantoate 2-reductase: MRBBS_3180, panE (MRBBS_1475).
4) New starting compound: L-Aspartate => beta-Alanine. Reaction R00489. No gene is listed for this step.
5) (R)-Pantoate + beta-Alanine => Pantothenate. ATP + (R)-Pantoate + beta-Alanine <=> AMP + Diphosphate + Pantothenate (R02473, EC 6.3.2.1). Catalysed by pantoate--beta-alanine ligase: panC (MRBBS_0569).

Further reactions:
3-Aminopropanal => beta-Alanine. 3-Aminopropanal + NAD+ + H2O <=> beta-Alanine + NADH + H+ (R00904, EC 1.2.1.3). Catalysed by aldehyde dehydrogenase (NAD+): yfmT (MRBBS_3883), MRBBS_3078.
Pantetheine 4'-phosphate <=> Dephospho-CoA. Dephospho-CoA + H2O <=> Pantetheine 4'-phosphate + AMP (R03036, EC 3.6.1.9). Catalysed by nucleoside triphosphate diphosphatase: mazG (MRBBS_2643).
CoA + Apo-[acyl-carrier protein] => Acyl-carrier protein + Adenosine 3',5'-bisphosphate. CoA + Apo-[acyl-carrier protein] <=> Adenosine 3',5'-bisphosphate + Acyl-carrier protein (R01625, EC 2.7.8.-). Catalysed by 4'-phosphopantetheinyl transferase: hetI (MRBBS_0177).
Acyl-carrier protein => Pantetheine 4'-phosphate + Apo-[acyl-carrier protein]. Acyl-carrier protein + H2O <=> Pantetheine 4'-phosphate + Apo-[acyl-carrier protein] (R01623, EC 3.1.4.14). Catalysed by acyl carrier protein phosphodiesterase: acpH (MRBBS_1989).
Pyruvate => (S)-2-Acetolactate. (S)-2-Acetolactate + CO2 <=> 2 Pyruvate (R00226, EC 2.2.1.6). Catalysed by acetolactate synthase I/II/III large subunit: ilvI (MRBBS_3125), ilvG (MRBBS_2572), ilvB (MRBBS_3403), MRBBS_1277, ilvI (MRBBS_0742), budB (MRBBS_0150), ilvB (MRBBS_1318); acetolactate synthase I/III small subunit: ilvH (MRBBS_0743); acetolactate synthase II small subunit: MRBBS_2573.
(S)-2-Acetolactate => (R)-2,3-Dihydroxy-3-methylbutanoate. (R)-2,3-Dihydroxy-3-methylbutanoate + NADP+ <=> (S)-2-Acetolactate + NADPH + H+ (R04439, EC 1.1.1.86). Catalysed by ketol-acid reductoisomerase: ilvC (MRBBS_0744).
(R)-2,3-Dihydroxy-3-methylbutanoate => 3-Methyl-2-oxobutanoic acid. (R)-2,3-Dihydroxy-3-methylbutanoate <=> 3-Methyl-2-oxobutanoic acid + H2O (R04441, EC 4.2.1.9). Catalysed by dihydroxy-acid dehydratase: ilvD (MRBBS_3879).
3-Ureidopropionate => beta-Alanine. 3-Ureidopropionate + H2O <=> beta-Alanine + CO2 + Ammonia (R00905, EC 3.5.1.6). Catalysed by beta-ureidopropionase: MRBBS_0365; beta-ureidopropionase / N-carbamoyl-L-amino-acid hydrolase: pucF (MRBBS_2244).
Pantetheine => Pantetheine 4'-phosphate. ATP + Pantetheine <=> ADP + Pantetheine 4'-phosphate (R02971, EC 2.7.1.33). Catalysed by type III pantothenate kinase: coaX.
N-((R)-Pantothenoyl)-L-cysteine => (R)-4'-Phosphopantothenoyl-L-cysteine. ATP + N-((R)-Pantothenoyl)-L-cysteine <=> ADP + (R)-4'-Phosphopantothenoyl-L-cysteine (R04391, EC 2.7.1.33). Catalysed by type III pantothenate kinase: coaX.

Modules complete in this genome:
Valine/isoleucine biosynthesis, pyruvate => valine / 2-oxobutanoate => isoleucine (M00019)
Coenzyme A biosynthesis, pantothenate => CoA (M00120)
